Biosynthesis of secondary metabolites - Pseudonocardia dioxanivorans (part 1 of 3)
KEGG pathway pdx01110
Organism: Pseudonocardia dioxanivorans (Prokaryotes > Bacteria > Actinomycetota > Pseudonocardia)
Derived from the reference map by orthology, which does not show that the pathway is active here.
Class: Pathway map

[Valine/isoleucine biosynthesis, pyruvate => valine / 2-oxobutanoate => isoleucine (module M00019, complete in this genome)]
(1) Pyruvate <=> (S)-2-Acetolactate. (S)-2-Acetolactate + CO2 <=> 2 Pyruvate (R00226, EC 2.2.1.6). Catalysed by acetolactate synthase I/II/III large subunit: Psed_1820, Psed_3157, Psed_3705; acetolactate synthase I/III small subunit: Psed_1821.
(2) (S)-2-Acetolactate <=> 3-Hydroxy-3-methyl-2-oxobutanoic acid (R05071, EC 1.1.1.86). Catalysed by ketol-acid reductoisomerase: Psed_1822.
(3) 3-Hydroxy-3-methyl-2-oxobutanoic acid <=> (R)-2,3-Dihydroxy-3-methylbutanoate. (R)-2,3-Dihydroxy-3-methylbutanoate + NADP+ <=> 3-Hydroxy-3-methyl-2-oxobutanoic acid + NADPH + H+ (R04440, EC 1.1.1.86). Catalysed by ketol-acid reductoisomerase: Psed_1822.
- Alternative to steps 2-3: (S)-2-Acetolactate => (R)-2,3-Dihydroxy-3-methylbutanoate. (R)-2,3-Dihydroxy-3-methylbutanoate + NADP+ <=> (S)-2-Acetolactate + NADPH + H+ (R04439, EC 1.1.1.86). Catalysed by ketol-acid reductoisomerase: Psed_1822.
(4) (R)-2,3-Dihydroxy-3-methylbutanoate <=> 3-Methyl-2-oxobutanoic acid. (R)-2,3-Dihydroxy-3-methylbutanoate <=> 3-Methyl-2-oxobutanoic acid + H2O (R04441, EC 4.2.1.9). Catalysed by dihydroxy-acid dehydratase: Psed_1818, Psed_3071, Psed_4169.
(5) 3-Methyl-2-oxobutanoic acid <=> L-Valine. L-Valine + 2-Oxoglutarate <=> 3-Methyl-2-oxobutanoic acid + L-Glutamate (R01214, EC 2.6.1.42). Catalysed by branched-chain amino acid aminotransferase: Psed_4561.
(6) New starting compound: 2-Oxobutanoate <=> (S)-2-Aceto-2-hydroxybutanoate. Pyruvate + 2-Oxobutanoate <=> (S)-2-Aceto-2-hydroxybutanoate + CO2 (R08648, EC 2.2.1.6). Catalysed by acetolactate synthase I/II/III large subunit: Psed_1820, Psed_3157, Psed_3705; acetolactate synthase I/III small subunit: Psed_1821.
(7) (S)-2-Aceto-2-hydroxybutanoate <=> (R)-3-Hydroxy-3-methyl-2-oxopentanoate (R05069, EC 1.1.1.86). Catalysed by ketol-acid reductoisomerase: Psed_1822.
(8) (R)-3-Hydroxy-3-methyl-2-oxopentanoate <=> (R)-2,3-Dihydroxy-3-methylpentanoate. (R)-2,3-Dihydroxy-3-methylpentanoate + NADP+ <=> (R)-3-Hydroxy-3-methyl-2-oxopentanoate + NADPH + H+ (R05068, EC 1.1.1.86). Catalysed by ketol-acid reductoisomerase: Psed_1822.
(9) (R)-2,3-Dihydroxy-3-methylpentanoate <=> (S)-3-Methyl-2-oxopentanoic acid. (R)-2,3-Dihydroxy-3-methylpentanoate <=> (S)-3-Methyl-2-oxopentanoic acid + H2O (R05070, EC 4.2.1.9). Catalysed by dihydroxy-acid dehydratase: Psed_1818, Psed_3071, Psed_4169.
(10) (S)-3-Methyl-2-oxopentanoic acid <=> L-Isoleucine. L-Isoleucine + 2-Oxoglutarate <=> (S)-3-Methyl-2-oxopentanoic acid + L-Glutamate (R02199, EC 2.6.1.42). Catalysed by branched-chain amino acid aminotransferase: Psed_4561.

[Histidine biosynthesis, PRPP => histidine (module M00026, complete in this genome)]
(1) 5-Phospho-alpha-D-ribose 1-diphosphate <=> 1-(5-Phospho-D-ribosyl)-ATP. 1-(5-Phospho-D-ribosyl)-ATP + Diphosphate <=> ATP + 5-Phospho-alpha-D-ribose 1-diphosphate (R01071, EC 2.4.2.17). Catalysed by ATP phosphoribosyltransferase: Psed_3323.
(2) 1-(5-Phospho-D-ribosyl)-ATP <=> Phosphoribosyl-AMP. 1-(5-Phospho-D-ribosyl)-ATP + H2O <=> Phosphoribosyl-AMP + Diphosphate (R04035, EC 3.6.1.31). Catalysed by phosphoribosyl-ATP pyrophosphohydrolase: Psed_3324.
(3) Phosphoribosyl-AMP <=> 5-(5-Phospho-D-ribosylaminoformimino)-1-(5-phosphoribosyl)-imidazole-4-carboxamide. Phosphoribosyl-AMP + H2O <=> 5-(5-Phospho-D-ribosylaminoformimino)-1-(5-phosphoribosyl)-imidazole-4-carboxamide (R04037, EC 3.5.4.19). Catalysed by phosphoribosyl-AMP cyclohydrolase: Psed_2856.
(4) 5-(5-Phospho-D-ribosylaminoformimino)-1-(5-phosphoribosyl)-imidazole-4-carboxamide <=> N-(5'-Phospho-D-1'-ribulosylformimino)-5-amino-1-(5''-phospho-D-ribosyl)-4-imidazolecarboxamide (R04640, EC 5.3.1.16). Catalysed by phosphoribosyl isomerase A: Psed_2854.
(5) N-(5'-Phospho-D-1'-ribulosylformimino)-5-amino-1-(5''-phospho-D-ribosyl)-4-imidazolecarboxamide <=> D-erythro-1-(Imidazol-4-yl)glycerol 3-phosphate. N-(5'-Phospho-D-1'-ribulosylformimino)-5-amino-1-(5''-phospho-D-ribosyl)-4-imidazolecarboxamide + L-Glutamine <=> D-erythro-1-(Imidazol-4-yl)glycerol 3-phosphate + 1-(5'-Phosphoribosyl)-5-amino-4-imidazolecarboxamide + L-Glutamate (R04558, EC 4.3.2.10). Catalysed by imidazole glycerol-phosphate synthase subunit HisF: Psed_2855; imidazole glycerol-phosphate synthase subunit HisH: Psed_2851.
(6) D-erythro-1-(Imidazol-4-yl)glycerol 3-phosphate <=> 3-(Imidazol-4-yl)-2-oxopropyl phosphate. D-erythro-1-(Imidazol-4-yl)glycerol 3-phosphate <=> 3-(Imidazol-4-yl)-2-oxopropyl phosphate + H2O (R03457, EC 4.2.1.19). Catalysed by imidazoleglycerol-phosphate dehydratase: Psed_2850.
(7) 3-(Imidazol-4-yl)-2-oxopropyl phosphate <=> L-Histidinol phosphate. L-Histidinol phosphate + 2-Oxoglutarate <=> 3-(Imidazol-4-yl)-2-oxopropyl phosphate + L-Glutamate (R03243, EC 2.6.1.9). Catalysed by histidinol-phosphate aminotransferase: Psed_0234, Psed_2849, Psed_2930.
(8) L-Histidinol phosphate <=> L-Histidinol. L-Histidinol phosphate + H2O <=> L-Histidinol + Orthophosphate (R03013, EC 3.1.3.15). Catalysed by histidinol-phosphatase: Psed_5243.
(9) L-Histidinol <=> L-Histidinal. L-Histidinol + NAD+ <=> L-Histidinal + NADH + H+ (R03012, EC 1.1.1.23). Catalysed by histidinol dehydrogenase: Psed_2848.
(10) L-Histidinal <=> L-Histidine. L-Histidinal + H2O + NAD+ <=> L-Histidine + NADH + H+ (R01163, EC 1.1.1.23). Catalysed by histidinol dehydrogenase: Psed_2848.

[Siroheme biosynthesis, glutamyl-tRNA => siroheme (module M00846, complete in this genome)]
(1) L-Glutamyl-tRNA(Glu) <=> (S)-4-Amino-5-oxopentanoate. L-Glutamyl-tRNA(Glu) + NADPH + H+ <=> (S)-4-Amino-5-oxopentanoate + tRNA(Glu) + NADP+ (R04109, EC 1.2.1.70). Catalysed by glutamyl-tRNA reductase: Psed_5619.
(2) (S)-4-Amino-5-oxopentanoate <=> 5-Aminolevulinate. 5-Aminolevulinate <=> (S)-4-Amino-5-oxopentanoate (R02272, EC 5.4.3.8). Catalysed by glutamate-1-semialdehyde 2,1-aminomutase: Psed_1845, Psed_5612.
(3) 5-Aminolevulinate <=> Porphobilinogen. 2 5-Aminolevulinate <=> Porphobilinogen + 2 H2O (R00036, EC 4.2.1.24). Catalysed by porphobilinogen synthase: Psed_5616.
(4) Porphobilinogen <=> Hydroxymethylbilane. 4 Porphobilinogen + H2O <=> Hydroxymethylbilane + 4 Ammonia (R00084, EC 2.5.1.61). Catalysed by hydroxymethylbilane synthase: Psed_5618.
(5) Hydroxymethylbilane <=> Uroporphyrinogen III. Hydroxymethylbilane <=> Uroporphyrinogen III + H2O (R03165, EC 4.2.1.75). Catalysed by uroporphyrinogen-III synthase: Psed_1092; uroporphyrinogen III methyltransferase / synthase: Psed_5617.
(6) Uroporphyrinogen III <=> Precorrin 2. 2 S-Adenosyl-L-methionine + Uroporphyrinogen III <=> 2 S-Adenosyl-L-homocysteine + Precorrin 2 (R03194, EC 2.1.1.107). Catalysed by uroporphyrin-III C-methyltransferase / precorrin-2 dehydrogenase / sirohydrochlorin ferrochelatase: Psed_2727; uroporphyrinogen III methyltransferase / synthase: Psed_5617.
(7) Precorrin 2 <=> Sirohydrochlorin. Precorrin 2 + NAD+ <=> Sirohydrochlorin + NADH + H+ (R03947, EC 1.3.1.76). Catalysed by uroporphyrin-III C-methyltransferase / precorrin-2 dehydrogenase / sirohydrochlorin ferrochelatase: Psed_2727.
(8) Sirohydrochlorin <=> Siroheme. Siroheme + 2 H+ <=> Fe2+ + Sirohydrochlorin (R02864, EC 4.99.1.4). Catalysed by uroporphyrin-III C-methyltransferase / precorrin-2 dehydrogenase / sirohydrochlorin ferrochelatase: Psed_2727.

[Threonine biosynthesis, aspartate => homoserine => threonine (module M00018, complete in this genome)]
(1) L-Aspartate <=> 4-Phospho-L-aspartate. ATP + L-Aspartate <=> ADP + 4-Phospho-L-aspartate (R00480, EC 2.7.2.4). Catalysed by aspartate kinase: Psed_0362, Psed_3000.
(2) 4-Phospho-L-aspartate <=> L-Aspartate 4-semialdehyde. L-Aspartate 4-semialdehyde + Orthophosphate + NADP+ <=> 4-Phospho-L-aspartate + NADPH + H+ (R02291, EC 1.2.1.11). Catalysed by aspartate-semialdehyde dehydrogenase: Psed_0363.
(3) L-Aspartate 4-semialdehyde <=> L-Homoserine. L-Homoserine + NAD+ <=> L-Aspartate 4-semialdehyde + NADH + H+ (R01773, EC 1.1.1.3). Catalysed by homoserine dehydrogenase: Psed_1664. Alternatively: L-Homoserine + NADP+ <=> L-Aspartate 4-semialdehyde + NADPH + H+ (R01775, EC 1.1.1.3). Catalysed by homoserine dehydrogenase: Psed_1664.
(4) L-Homoserine <=> O-Phospho-L-homoserine. ATP + L-Homoserine <=> ADP + O-Phospho-L-homoserine (R01771, EC 2.7.1.39). Catalysed by homoserine kinase: Psed_1666.
(5) O-Phospho-L-homoserine <=> L-Threonine. O-Phospho-L-homoserine + H2O <=> L-Threonine + Orthophosphate (R01466, EC 4.2.3.1). Catalysed by threonine synthase: Psed_1665, Psed_2011.

[Lycopene biosynthesis, geranylgeranyl-PP => lycopene (module M00097, complete in this genome)]
(1) Geranylgeranyl diphosphate <=> Prephytoene diphosphate. 2 Geranylgeranyl diphosphate <=> Diphosphate + Prephytoene diphosphate (R02065, EC 2.5.1.32). Catalysed by 15-cis-phytoene synthase: Psed_2781, Psed_3677.
(2) Prephytoene diphosphate <=> 15-cis-Phytoene. Prephytoene diphosphate <=> Diphosphate + 15-cis-Phytoene (R04218, EC 2.5.1.32). Catalysed by 15-cis-phytoene synthase: Psed_2781, Psed_3677.
(3) 15-cis-Phytoene <=> 15,9'-dicis-Phytofluene. Reaction R09653. No gene is listed for this step.
(4) 15,9'-dicis-Phytofluene <=> 9,15,9'-tricis-zeta-Carotene. Reaction R09654. No gene is listed for this step.
(5) 9,15,9'-tricis-zeta-Carotene <=> 9,9'-dicis-zeta-Carotene. Reaction R09655. No gene is listed for this step.
(6) 9,9'-dicis-zeta-Carotene <=> 7,9,9'-tricis-Neurosporene. Reaction R09656. No gene is listed for this step.
(7) 7,9,9'-tricis-Neurosporene <=> 7,9,7',9'-tetracis-Lycopene. Reaction R09658. No gene is listed for this step.
(8) 7,9,7',9'-tetracis-Lycopene <=> Lycopene. Reaction R07512. No gene is listed for this step.
(9) From the product of step 2: 15-cis-Phytoene <=> all-trans-Phytofluene. 15-cis-Phytoene + Acceptor <=> all-trans-Phytofluene + Reduced acceptor (R09692, EC 1.3.99.28, 1.3.99.29, 1.3.99.31). Catalysed by phytoene desaturase: Psed_2783.
(10) all-trans-Phytofluene <=> all-trans-zeta-Carotene. all-trans-Phytofluene + Acceptor <=> all-trans-zeta-Carotene + Reduced acceptor (R04787, EC 1.3.99.28, 1.3.99.29, 1.3.99.31). Catalysed by phytoene desaturase: Psed_2783.
(11) all-trans-zeta-Carotene <=> all-trans-Neurosporene. all-trans-zeta-Carotene + Reduced acceptor + Oxygen <=> all-trans-Neurosporene + 2 H2O + Acceptor (R04798, EC 1.3.99.26, 1.3.99.28, 1.3.99.31). Catalysed by phytoene desaturase: Psed_2783.
(12) all-trans-Neurosporene <=> Lycopene. all-trans-Neurosporene + Reduced acceptor + Oxygen <=> Lycopene + Acceptor + 2 H2O (R04800, EC 1.3.99.26, 1.3.99.31). Catalysed by phytoene desaturase: Psed_2783.

[Pantothenate biosynthesis, valine/L-aspartate => pantothenate (module M00119, complete in this genome)]
(1) L-Valine <=> 3-Methyl-2-oxobutanoic acid. Reaction R01214 (Psed_4561), as in step 5 of module M00019.
(2) 3-Methyl-2-oxobutanoic acid <=> 2-Dehydropantoate. 5,10-Methylenetetrahydrofolate + 3-Methyl-2-oxobutanoic acid + H2O <=> Tetrahydrofolate + 2-Dehydropantoate (R01226, EC 2.1.2.11). Catalysed by 3-methyl-2-oxobutanoate hydroxymethyltransferase: Psed_3970.
(3) 2-Dehydropantoate <=> (R)-Pantoate. (R)-Pantoate + NADP+ <=> 2-Dehydropantoate + NADPH + H+ (R02472, EC 1.1.1.169). Catalysed by 2-dehydropantoate 2-reductase: Psed_0955, Psed_1637, Psed_2596, Psed_4311, Psed_6233.
(4) New starting compound: L-Aspartate <=> beta-Alanine. L-Aspartate <=> beta-Alanine + CO2 (R00489, EC 4.1.1.11, 4.1.1.15). Catalysed by aspartate 1-decarboxylase: Psed_6118; glutamate decarboxylase: Psed_2026, Psed_2046.
(5) (R)-Pantoate + beta-Alanine <=> Pantothenate. ATP + (R)-Pantoate + beta-Alanine <=> AMP + Diphosphate + Pantothenate (R02473, EC 6.3.2.1). Catalysed by pantoate--beta-alanine ligase: Psed_6119.

[Leucine biosynthesis, 2-oxoisovalerate => 2-oxoisocaproate (module M00432, complete in this genome)]
(1) 3-Methyl-2-oxobutanoic acid + Acetyl-CoA <=> alpha-Isopropylmalate. alpha-Isopropylmalate + CoA <=> Acetyl-CoA + 3-Methyl-2-oxobutanoic acid + H2O (R01213, EC 2.3.3.13). Catalysed by 2-isopropylmalate synthase: Psed_0359.
(2) alpha-Isopropylmalate <=> (2R,3S)-3-Isopropylmalate. alpha-Isopropylmalate <=> 2-Isopropylmaleate + H2O (R03968, EC 4.2.1.33). Catalysed by 3-isopropylmalate/(R)-2-methylmalate dehydratase large subunit: Psed_1832; 3-isopropylmalate/(R)-2-methylmalate dehydratase small subunit: Psed_1833. Then: (2R,3S)-3-Isopropylmalate <=> 2-Isopropylmaleate + H2O (R04001, EC 4.2.1.33). Catalysed by 3-isopropylmalate/(R)-2-methylmalate dehydratase large subunit: Psed_1832; 3-isopropylmalate/(R)-2-methylmalate dehydratase small subunit: Psed_1833.
(3) (2R,3S)-3-Isopropylmalate => 4-Methyl-2-oxopentanoate. (2R,3S)-3-Isopropylmalate + NAD+ <=> (2S)-2-Isopropyl-3-oxosuccinate + NADH + H+ (R04426, EC 1.1.1.85). Catalysed by 3-isopropylmalate dehydrogenase: Psed_0688, Psed_1826, Psed_4150. Then: 4-Methyl-2-oxopentanoate + CO2 <=> (2S)-2-Isopropyl-3-oxosuccinate (R01652). Non-enzymatic.

[Riboflavin biosynthesis, plants and bacteria, GTP => riboflavin/FMN/FAD (module M00125, partly present)]
(1) GTP <=> 2,5-Diamino-6-(5-phospho-D-ribosylamino)pyrimidin-4(3H)-one. GTP + 4 H2O <=> Formate + 2,5-Diamino-6-(5-phospho-D-ribosylamino)pyrimidin-4(3H)-one + 2 Orthophosphate (R00425, EC 3.5.4.25). Catalysed by 3,4-dihydroxy 2-butanone 4-phosphate synthase / GTP cyclohydrolase II: Psed_1365, Psed_3428, Psed_4124.
(2) 2,5-Diamino-6-(5-phospho-D-ribosylamino)pyrimidin-4(3H)-one <=> 5-Amino-6-(5'-phosphoribosylamino)uracil. 2,5-Diamino-6-(5-phospho-D-ribosylamino)pyrimidin-4(3H)-one + H2O <=> 5-Amino-6-(5'-phosphoribosylamino)uracil + Ammonia (R03459, EC 3.5.4.26). Catalysed by diaminohydroxyphosphoribosylaminopyrimidine deaminase / 5-amino-6-(5-phosphoribosylamino)uracil reductase: Psed_3430.
(3) 5-Amino-6-(5'-phosphoribosylamino)uracil <=> 5-Amino-6-(5'-phospho-D-ribitylamino)uracil. 5-Amino-6-(5'-phospho-D-ribitylamino)uracil + NADP+ <=> 5-Amino-6-(5'-phosphoribosylamino)uracil + NADPH + H+ (R03458, EC 1.1.1.193). Catalysed by diaminohydroxyphosphoribosylaminopyrimidine deaminase / 5-amino-6-(5-phosphoribosylamino)uracil reductase: Psed_3430.
(4) 5-Amino-6-(5'-phospho-D-ribitylamino)uracil <=> 5-Amino-6-(1-D-ribitylamino)uracil. 5-Amino-6-(5'-phospho-D-ribitylamino)uracil + H2O <=> 5-Amino-6-(1-D-ribitylamino)uracil + Orthophosphate (R07280, EC 3.1.3.104). Catalysed by FMN hydrolase / 5-amino-6-(5-phospho-D-ribitylamino)uracil phosphatase: Psed_5366.
(5) New starting compound: D-Ribulose 5-phosphate <=> L-3,4-Dihydroxybutan-2-one 4-phosphate. D-Ribulose 5-phosphate <=> L-3,4-Dihydroxybutan-2-one 4-phosphate + Formate (R07281, EC 4.1.99.12). Catalysed by 3,4-dihydroxy 2-butanone 4-phosphate synthase / GTP cyclohydrolase II: Psed_1365, Psed_3428, Psed_4124.
(6) 5-Amino-6-(1-D-ribitylamino)uracil + L-3,4-Dihydroxybutan-2-one 4-phosphate <=> 6,7-Dimethyl-8-(D-ribityl)lumazine. 5-Amino-6-(1-D-ribitylamino)uracil + L-3,4-Dihydroxybutan-2-one 4-phosphate <=> 6,7-Dimethyl-8-(D-ribityl)lumazine + 2 H2O + Orthophosphate (R04457, EC 2.5.1.78). Catalysed by 6,7-dimethyl-8-ribityllumazine synthase: Psed_3427.
(7) 6,7-Dimethyl-8-(D-ribityl)lumazine <=> Riboflavin. 2 6,7-Dimethyl-8-(D-ribityl)lumazine <=> Riboflavin + 5-Amino-6-(1-D-ribitylamino)uracil (R00066, EC 2.5.1.9). Catalysed by riboflavin synthase: Psed_3429.
(8) Riboflavin <=> FMN. ATP + Riboflavin <=> ADP + FMN (R00549, EC 2.7.1.26). Catalysed by riboflavin kinase / FMN adenylyltransferase: Psed_2275, Psed_3098, Psed_4666, Psed_6054.
(9) FMN <=> FAD. ATP + FMN <=> Diphosphate + FAD (R00161, EC 2.7.7.2). Catalysed by riboflavin kinase / FMN adenylyltransferase: Psed_2275, Psed_3098, Psed_4666, Psed_6054.

[Heme biosynthesis, plants and bacteria, glutamate => heme (module M00121, partly present)]
(1) L-Glutamate <=> L-Glutamyl-tRNA(Glu). tRNA(Glu) + L-Glutamate + ATP <=> L-Glutamyl-tRNA(Glu) + Diphosphate + AMP (R05578, EC 6.1.1.17). Catalysed by glutamyl-tRNA synthetase: Psed_1829.
(2) L-Glutamyl-tRNA(Glu) <=> (S)-4-Amino-5-oxopentanoate. Reaction R04109 (Psed_5619), as in step 1 of module M00846.
(3) (S)-4-Amino-5-oxopentanoate <=> 5-Aminolevulinate. Reaction R02272 (Psed_1845, Psed_5612), as in step 2 of module M00846.
(4) 5-Aminolevulinate <=> Porphobilinogen. Reaction R00036 (Psed_5616), as in step 3 of module M00846.
(5) Porphobilinogen <=> Hydroxymethylbilane. Reaction R00084 (Psed_5618), as in step 4 of module M00846.
(6) Hydroxymethylbilane <=> Uroporphyrinogen III. Reaction R03165 (Psed_1092, Psed_5617), as in step 5 of module M00846.
(7) Uroporphyrinogen III <=> Coproporphyrinogen III. Uroporphyrinogen III <=> Coproporphyrinogen III + 4 CO2 (R03197, EC 4.1.1.37). Catalysed by uroporphyrinogen decarboxylase: Psed_2894.
(8) Coproporphyrinogen III <=> Protoporphyrinogen IX. Reaction R03220 or R06895. No gene is listed for this step.
(9) Protoporphyrinogen IX <=> Protoporphyrin. Protoporphyrinogen IX + 3 Oxygen <=> Protoporphyrin + 3 Hydrogen peroxide (R03222, EC 1.3.3.4). Catalysed by protoporphyrinogen/coproporphyrinogen III oxidase: Psed_2895.
(10) Protoporphyrin <=> Heme. Protoporphyrin + Fe2+ <=> Heme + 2 H+ (R00310, EC 4.98.1.1). Catalysed by protoporphyrin/coproporphyrin ferrochelatase: Psed_3369.

[C5 isoprenoid biosynthesis, non-mevalonate pathway (module M00096, partly present)]
(1) D-Glyceraldehyde 3-phosphate + Pyruvate <=> 1-Deoxy-D-xylulose 5-phosphate. Pyruvate + D-Glyceraldehyde 3-phosphate <=> 1-Deoxy-D-xylulose 5-phosphate + CO2 (R05636, EC 2.2.1.7). Catalysed by 1-deoxy-D-xylulose-5-phosphate synthase: Psed_2888.
(2) 1-Deoxy-D-xylulose 5-phosphate <=> 2-C-Methyl-D-erythritol 4-phosphate. 2-C-Methyl-D-erythritol 4-phosphate + NADP+ <=> 1-Deoxy-D-xylulose 5-phosphate + NADPH + H+ (R05688, EC 1.1.1.267). Catalysed by 1-deoxy-D-xylulose-5-phosphate reductoisomerase: Psed_4712.
(3) 2-C-Methyl-D-erythritol 4-phosphate <=> 4-(Cytidine 5'-diphospho)-2-C-methyl-D-erythritol. 2-C-Methyl-D-erythritol 4-phosphate + CTP <=> 4-(Cytidine 5'-diphospho)-2-C-methyl-D-erythritol + Diphosphate (R05633, EC 2.7.7.60). Catalysed by 2-C-methyl-D-erythritol 4-phosphate cytidylyltransferase: Psed_6101.
(4) 4-(Cytidine 5'-diphospho)-2-C-methyl-D-erythritol <=> 2-Phospho-4-(cytidine 5'-diphospho)-2-C-methyl-D-erythritol. 4-(Cytidine 5'-diphospho)-2-C-methyl-D-erythritol + ATP <=> 2-Phospho-4-(cytidine 5'-diphospho)-2-C-methyl-D-erythritol + ADP (R05634, EC 2.7.1.148). Catalysed by 4-diphosphocytidyl-2-C-methyl-D-erythritol kinase: Psed_0839.
(5) 2-Phospho-4-(cytidine 5'-diphospho)-2-C-methyl-D-erythritol <=> 2-C-Methyl-D-erythritol 2,4-cyclodiphosphate. 2-Phospho-4-(cytidine 5'-diphospho)-2-C-methyl-D-erythritol <=> 2-C-Methyl-D-erythritol 2,4-cyclodiphosphate + CMP (R05637, EC 4.6.1.12). Catalysed by 2-C-methyl-D-erythritol 2,4-cyclodiphosphate synthase: Psed_6100.
(6) 2-C-Methyl-D-erythritol 2,4-cyclodiphosphate <=> 1-Hydroxy-2-methyl-2-butenyl 4-diphosphate. 2-C-Methyl-D-erythritol 2,4-cyclodiphosphate + 2 Reduced ferredoxin <=> 1-Hydroxy-2-methyl-2-butenyl 4-diphosphate + H2O + 2 Oxidized ferredoxin (R08689, EC 1.17.7.1). Catalysed by (E)-4-hydroxy-3-methylbut-2-enyl-diphosphate synthase: Psed_4709. Alternatively: 1-Hydroxy-2-methyl-2-butenyl 4-diphosphate + H2O + Oxidized flavodoxin <=> 2-C-Methyl-D-erythritol 2,4-cyclodiphosphate + Reduced flavodoxin (R10859, EC 1.17.7.3). Catalysed by (E)-4-hydroxy-3-methylbut-2-enyl-diphosphate synthase: Psed_4709.
(7) 1-Hydroxy-2-methyl-2-butenyl 4-diphosphate <=> Isopentenyl diphosphate. 1-Hydroxy-2-methyl-2-butenyl 4-diphosphate + 2 Reduced ferredoxin + 2 H+ <=> Isopentenyl diphosphate + 2 Oxidized ferredoxin + H2O (R05884, EC 1.17.7.4). Catalysed by 4-hydroxy-3-methylbut-2-en-1-yl diphosphate reductase: Psed_0965, Psed_3681.
(8) Isopentenyl diphosphate <=> Dimethylallyl diphosphate. Reaction R01123. No gene is listed for this step.

[Photorespiration (module M00532, partly present)]
(1) D-Ribulose 1,5-bisphosphate <=> 2-Phosphoglycolate + 3-Phospho-D-glycerate. D-Ribulose 1,5-bisphosphate + Oxygen <=> 3-Phospho-D-glycerate + 2-Phosphoglycolate (R03140, EC 4.1.1.39). Catalysed by ribulose-bisphosphate carboxylase large chain: Psed_6249; ribulose-bisphosphate carboxylase small chain: Psed_6250.
(2) 2-Phosphoglycolate <=> Glycolate. 2-Phosphoglycolate + H2O <=> Glycolate + Orthophosphate (R01334, EC 3.1.3.18). Catalysed by phosphoglycolate phosphatase: Psed_2092, Psed_2743, Psed_2947.
(3) Glycolate + Oxygen <=> Glyoxylate + Hydrogen peroxide (R00475, EC 1.1.3.15). Catalysed by glycolate dehydrogenase FAD-linked subunit: Psed_2201, Psed_4783, Psed_4788, Psed_5022; glycolate dehydrogenase FAD-binding subunit: Psed_4784, Psed_4789; glycolate dehydrogenase iron-sulfur subunit: Psed_4785, Psed_4790.
(4) Hydrogen peroxide <=> Oxygen. 2 Hydrogen peroxide <=> Oxygen + 2 H2O (R00009, EC 1.11.1.6). Catalysed by catalase: Psed_4106.
(5) From the product of step 3: Glyoxylate + L-Glutamate <=> 2-Oxoglutarate + Glycine. Glycine + 2-Oxoglutarate <=> Glyoxylate + L-Glutamate (R00372, EC 2.6.1.44, 2.6.1.-). Catalysed by alanine-glyoxylate transaminase / serine-glyoxylate transaminase / serine-pyruvate transaminase: Psed_1785; 2-aminoadipate transaminase: Psed_3564, Psed_6011, Psed_6682.
- Alternative to step 5: Glyoxylate => Glycine. L-Alanine + Glyoxylate <=> Pyruvate + Glycine (R00369, EC 2.6.1.44, 2.6.1.-). Catalysed by alanine-glyoxylate transaminase / serine-glyoxylate transaminase / serine-pyruvate transaminase: Psed_1785; 2-aminoadipate transaminase: Psed_3564, Psed_6011, Psed_6682.
(6) Glycine <=> L-Serine. 5,10-Methylenetetrahydrofolate + Glycine + H2O <=> Tetrahydrofolate + L-Serine (R00945, EC 2.1.2.1). Catalysed by glycine hydroxymethyltransferase: Psed_1674, Psed_2550.
(7) L-Serine + Glyoxylate <=> Hydroxypyruvate + Glycine (R00588, EC 2.6.1.45). Catalysed by alanine-glyoxylate transaminase / serine-glyoxylate transaminase / serine-pyruvate transaminase: Psed_1785.
(8) Hydroxypyruvate <=> D-Glycerate. Reaction R01388 or R01392. No gene is listed for this step.
(9) D-Glycerate <=> 3-Phospho-D-glycerate. Reaction R01514. No gene is listed for this step.
(10) From the product of step 7: Glycine <=> Ammonia. Glycine + Tetrahydrofolate + NAD+ <=> 5,10-Methylenetetrahydrofolate + Ammonia + CO2 + NADH + H+ (R01221, EC 1.4.1.27). Catalysed by glycine cleavage system P protein (glycine dehydrogenase): Psed_2553, Psed_3163; dihydrolipoyl dehydrogenase: Psed_3308, Psed_4565; glycine cleavage system T protein (aminomethyltransferase): Psed_2552, Psed_3378; glycine cleavage system H protein: Psed_2551, Psed_5580, Psed_6230.

[Lysine biosynthesis, DAP aminotransferase pathway, aspartate => lysine (module M00527, partly present)]
(1) L-Aspartate <=> 4-Phospho-L-aspartate. Reaction R00480 (Psed_0362, Psed_3000), as in step 1 of module M00018.
(2) 4-Phospho-L-aspartate <=> L-Aspartate 4-semialdehyde. Reaction R02291 (Psed_0363), as in step 2 of module M00018.
(3) L-Aspartate 4-semialdehyde <=> (2S,4S)-4-Hydroxy-2,3,4,5-tetrahydrodipicolinate. L-Aspartate 4-semialdehyde + Pyruvate <=> (2S,4S)-4-Hydroxy-2,3,4,5-tetrahydrodipicolinate + H2O (R10147, EC 4.3.3.7). Catalysed by 4-hydroxy-tetrahydrodipicolinate synthase: Psed_1336, Psed_1983, Psed_2625, Psed_4652.
(4) (2S,4S)-4-Hydroxy-2,3,4,5-tetrahydrodipicolinate <=> 2,3,4,5-Tetrahydrodipicolinate. 2,3,4,5-Tetrahydrodipicolinate + NAD+ + H2O <=> (2S,4S)-4-Hydroxy-2,3,4,5-tetrahydrodipicolinate + NADH + H+ (R04198, EC 1.17.1.8). Catalysed by 4-hydroxy-tetrahydrodipicolinate reductase: Psed_4660. Alternatively: 2,3,4,5-Tetrahydrodipicolinate + NADP+ + H2O <=> (2S,4S)-4-Hydroxy-2,3,4,5-tetrahydrodipicolinate + NADPH + H+ (R04199, EC 1.17.1.8). Catalysed by 4-hydroxy-tetrahydrodipicolinate reductase: Psed_4660.
(5) 2,3,4,5-Tetrahydrodipicolinate <=> LL-2,6-Diaminoheptanedioate. Reaction R07613. No gene is listed for this step.
(6) LL-2,6-Diaminoheptanedioate <=> meso-2,6-Diaminoheptanedioate (R02735, EC 5.1.1.7). Catalysed by diaminopimelate epimerase: Psed_2118.
(7) meso-2,6-Diaminoheptanedioate <=> L-Lysine. meso-2,6-Diaminoheptanedioate <=> L-Lysine + CO2 (R00451, EC 4.1.1.20). Catalysed by diaminopimelate decarboxylase: Psed_1663.

[Menaquinone biosynthesis, chorismate (+ polyprenyl-PP) => menaquinol (module M00116, partly present)]
(1) Chorismate <=> Isochorismate (R01717, EC 5.4.4.2). Catalysed by menaquinone-specific isochorismate synthase: Psed_5577.
(2) Isochorismate <=> 2-Succinyl-5-enolpyruvyl-6-hydroxy-3-cyclohexene-1-carboxylate. Isochorismate + 2-Oxoglutarate <=> 2-Succinyl-5-enolpyruvyl-6-hydroxy-3-cyclohexene-1-carboxylate + CO2 (R08165, EC 2.2.1.9). Catalysed by 2-succinyl-5-enolpyruvyl-6-hydroxy-3-cyclohexene-1-carboxylate synthase: Psed_5587.
(3) 2-Succinyl-5-enolpyruvyl-6-hydroxy-3-cyclohexene-1-carboxylate <=> (1R,6R)-6-Hydroxy-2-succinylcyclohexa-2,4-diene-1-carboxylate. Reaction R08166. No gene is listed for this step.
(4) (1R,6R)-6-Hydroxy-2-succinylcyclohexa-2,4-diene-1-carboxylate <=> 2-Succinylbenzoate. 2-Succinylbenzoate + H2O <=> (1R,6R)-6-Hydroxy-2-succinylcyclohexa-2,4-diene-1-carboxylate (R04031, EC 4.2.1.113). Catalysed by o-succinylbenzoate synthase: Psed_5024.
(5) 2-Succinylbenzoate <=> 2-Succinylbenzoyl-CoA. ATP + 2-Succinylbenzoate + CoA <=> AMP + Diphosphate + 2-Succinylbenzoyl-CoA (R04030, EC 6.2.1.26). Catalysed by o-succinylbenzoate---CoA ligase: Psed_5600.
(6) 2-Succinylbenzoyl-CoA <=> 1,4-Dihydroxy-2-naphthoyl-CoA. 2-Succinylbenzoyl-CoA <=> 1,4-Dihydroxy-2-naphthoyl-CoA + H2O (R07263, EC 4.1.3.36). Catalysed by naphthoate synthase: Psed_5597.
(7) 1,4-Dihydroxy-2-naphthoyl-CoA <=> 1,4-Dihydroxy-2-naphthoate. Reaction R07262. No gene is listed for this step.
(8) 1,4-Dihydroxy-2-naphthoate + all-trans-Polyprenyl diphosphate <=> Demethylmenaquinol. all-trans-Polyprenyl diphosphate + 1,4-Dihydroxy-2-naphthoate <=> Demethylmenaquinol + Diphosphate + CO2 (R10757, EC 2.5.1.74). Catalysed by 1,4-dihydroxy-2-naphthoate polyprenyltransferase: Psed_5602.
(9) Demethylmenaquinol <=> Menaquinol. Demethylmenaquinol + S-Adenosyl-L-methionine <=> Menaquinol + S-Adenosyl-L-homocysteine (R09736, EC 2.1.1.163). Catalysed by demethylmenaquinone methyltransferase / 2-methoxy-6-polyprenyl-1,4-benzoquinol methylase: Psed_5571.

[Shikimate pathway, phosphoenolpyruvate + erythrose-4P => chorismate (module M00022, partly present)]
(1) Phosphoenolpyruvate + D-Erythrose 4-phosphate <=> 2-Dehydro-3-deoxy-D-arabino-heptonate 7-phosphate. Phosphoenolpyruvate + D-Erythrose 4-phosphate + H2O <=> 2-Dehydro-3-deoxy-D-arabino-heptonate 7-phosphate + Orthophosphate (R01826, EC 2.5.1.54). Catalysed by 3-deoxy-7-phosphoheptulonate synthase: Psed_0986, Psed_2778.
(2) 2-Dehydro-3-deoxy-D-arabino-heptonate 7-phosphate <=> 3-Dehydroquinate. 2-Dehydro-3-deoxy-D-arabino-heptonate 7-phosphate <=> 3-Dehydroquinate + Orthophosphate (R03083, EC 4.2.3.4). Catalysed by 3-dehydroquinate synthase: Psed_3535.
(3) 3-Dehydroquinate <=> 3-Dehydroshikimate. 3-Dehydroquinate <=> 3-Dehydroshikimate + H2O (R03084, EC 4.2.1.10). Catalysed by 3-dehydroquinate dehydratase II: Psed_3688.
(4) 3-Dehydroshikimate <=> Shikimate. Reaction R02413. No gene is listed for this step.
(5) Shikimate <=> Shikimate 3-phosphate. ATP + Shikimate <=> ADP + Shikimate 3-phosphate (R02412, EC 2.7.1.71). Catalysed by shikimate kinase: Psed_3536.
(6) Shikimate 3-phosphate <=> 5-O-(1-Carboxyvinyl)-3-phosphoshikimate. Phosphoenolpyruvate + Shikimate 3-phosphate <=> Orthophosphate + 5-O-(1-Carboxyvinyl)-3-phosphoshikimate (R03460, EC 2.5.1.19). Catalysed by 3-phosphoshikimate 1-carboxyvinyltransferase: Psed_5161.
(7) 5-O-(1-Carboxyvinyl)-3-phosphoshikimate <=> Chorismate. 5-O-(1-Carboxyvinyl)-3-phosphoshikimate <=> Chorismate + Orthophosphate (R01714, EC 4.2.3.5). Catalysed by chorismate synthase: Psed_3537.

[Tryptophan biosynthesis, chorismate => tryptophan (module M00023, partly present)]
(1) Chorismate <=> Anthranilate. Chorismate + Ammonia <=> Anthranilate + Pyruvate + H2O (R00985, EC 4.1.3.27). Catalysed by anthranilate synthase component I: Psed_2862. Alternatively: Chorismate + L-Glutamine <=> Anthranilate + Pyruvate + L-Glutamate (R00986, EC 4.1.3.27). Catalysed by anthranilate synthase component I: Psed_2862.
(2) Anthranilate <=> N-(5-Phospho-D-ribosyl)anthranilate. N-(5-Phospho-D-ribosyl)anthranilate + Diphosphate <=> Anthranilate + 5-Phospho-alpha-D-ribose 1-diphosphate (R01073, EC 2.4.2.18). Catalysed by anthranilate phosphoribosyltransferase: Psed_2759.
(3) N-(5-Phospho-D-ribosyl)anthranilate <=> 1-(2-Carboxyphenylamino)-1-deoxy-D-ribulose 5-phosphate (R03509, EC 5.3.1.24). Catalysed by phosphoribosyl isomerase A: Psed_2854.
(4) 1-(2-Carboxyphenylamino)-1-deoxy-D-ribulose 5-phosphate <=> Indoleglycerol phosphate. 1-(2-Carboxyphenylamino)-1-deoxy-D-ribulose 5-phosphate <=> Indoleglycerol phosphate + CO2 + H2O (R03508, EC 4.1.1.48). Catalysed by indole-3-glycerol phosphate synthase: Psed_2864.
(5) Indoleglycerol phosphate <=> L-Tryptophan. L-Serine + Indoleglycerol phosphate <=> L-Tryptophan + D-Glyceraldehyde 3-phosphate + H2O (R02722, EC 4.2.1.20). Catalysed by tryptophan synthase alpha chain: Psed_2866; tryptophan synthase beta chain: Psed_2865.

[Glyoxylate cycle (module M00012, partly present)]
(1) Acetyl-CoA + Oxaloacetate <=> Citrate. Citrate + CoA <=> Acetyl-CoA + H2O + Oxaloacetate (R00351, EC 2.3.3.1). Catalysed by citrate synthase: Psed_0610, Psed_0613, Psed_6532.
(2) Citrate <=> cis-Aconitate. Citrate <=> cis-Aconitate + H2O (R01325, EC 4.2.1.3). Catalysed by aconitate hydratase: Psed_3377.
(3) cis-Aconitate <=> Isocitrate. Isocitrate <=> cis-Aconitate + H2O (R01900, EC 4.2.1.3). Catalysed by aconitate hydratase: Psed_3377.
(4) Isocitrate <=> Glyoxylate. Reaction R00479. No gene is listed for this step.
(5) Acetyl-CoA + Glyoxylate <=> (S)-Malate. (S)-Malate + CoA <=> Acetyl-CoA + H2O + Glyoxylate (R00472, EC 2.3.3.9). Catalysed by malate synthase: Psed_4782.
(6) (S)-Malate <=> Oxaloacetate. (S)-Malate + NAD+ <=> Oxaloacetate + NADH + H+ (R00342, EC 1.1.1.37). Catalysed by malate dehydrogenase: Psed_2085, Psed_2875.

[Trehalose biosynthesis, D-glucose-1P => trehalose (module M00565, partly present)]
(1) D-Glucose 1-phosphate <=> ADP-glucose. ATP + D-Glucose 1-phosphate <=> Diphosphate + ADP-glucose (R00948, EC 2.7.7.27). Catalysed by glucose-1-phosphate adenylyltransferase: Psed_1026.
(2) ADP-glucose <=> Amylose. Reaction R02421. No gene is listed for this step.
(3) Amylose <=> Starch (R02110, EC 2.4.1.18). Catalysed by 1,4-alpha-glucan branching enzyme: Psed_1725; 1,4-alpha-glucan branching enzyme: Psed_1754.
(4) Starch <=> Maltodextrin. Starch + n H2O <=> (n+1) Maltodextrin (R11261, EC 3.2.1.68). Catalysed by isoamylase: Psed_1733, Psed_2634, Psed_2880.
(5) Maltodextrin <=> 1-alpha-D-[(1->4)-alpha-D-Glucosyl](n-1)-alpha-D-glucopyranoside (R01824, EC 5.4.99.15). Catalysed by (1->4)-alpha-D-glucan 1-alpha-D-glucosylmutase: Psed_2879.
